One subsystem of reduced_model_ZeLa_P4_Bio144 (LewisLabUCSD/iCHO3K), a genome-scale metabolic model of an organism or community that the file does not name: 4 reactions and 6 genes.

1. B mannosyltransferase, endoplasmic reticulum
   dolichyl phosphate d-mannose + (mannosyl),(phosphoethanolaminyl)-mannosyl-glucosylaminyl-acylphosphatidylinositol (b) → H+ + dolichyl phosphate(2-) + (dimannosyl),(phosphoethanolaminyl)-mannosyl-glucosylaminyl-acylphosphatidylinositol (h6)  (endoplasmic reticulum)
   Genes: Pigb or Alg3

2. GlcN-acylPI mannosyltransferase, endoplasmic reticulum
   dolichyl phosphate d-mannose + glucosaminyl-acylphosphatidylinositol → H+ + dolichyl phosphate(2-) + mannosyl-glucosaminyl-acylphosphatidylinositiol (h2)  (endoplasmic reticulum)
   Genes: Pigm and Pigx

3. H2 mannosyltransferase, endoplasmic reticulum
   dolichyl phosphate d-mannose + mannosyl-glucosaminyl-acylphosphatidylinositiol (h2) → H+ + dolichyl phosphate(2-) + dimannosyl-glucosaminyl-acylphosphatidylinositol (h3)  (endoplasmic reticulum)
   Genes: Pigv

4. H7 mannosyltransferase, endoplasmic reticulum
   dolichyl phosphate d-mannose + (phosphoethanolaminyl-dimannosyl),(phosphoethanolaminyl)-mannosyl-glucosaminyl-acylphosphatidylinositol (h7) → H+ + dolichyl phosphate(2-) + ({[(mannosyl),(phosphoethanolaminyl)]-dimannosyl},{phosphoethanolaminyl})-mannosyl-glucosaminyl-acylphosphatidylinositol (m4b)  (endoplasmic reticulum)
   Genes: Pigz

Genes: Pigb, Alg3, Pigm, Pigx, Pigv, Pigz

Subsystem: GLYCOSYLPHOSPHATIDYLINOSITOL-ANCHOR BIOSYNTHESIS